A KEGG organism pathway
Organism: Bombus impatiens (common eastern bumble bee) (Eukaryotes > Animals > Insects > Hymenoptera) (part 2 of 9)
Projected from a reference pathway through KEGG orthologs, so not all of it need apply to this organism.

[Reaction sequence 6]
8) D-Erythrose 4-phosphate + D-Xylulose 5-phosphate <=> D-Fructose 6-phosphate + D-Glyceraldehyde 3-phosphate. D-Fructose 6-phosphate + D-Glyceraldehyde 3-phosphate <=> D-Erythrose 4-phosphate + D-Xylulose 5-phosphate (R01067, EC 2.2.1.1). Catalysed by transketolase: 100748109.
9) D-Fructose 6-phosphate <=> alpha-D-Glucose 6-phosphate. alpha-D-Glucose 6-phosphate <=> D-Fructose 6-phosphate (R13199, EC 5.3.1.9). Catalysed by glucose-6-phosphate isomerase: Pgi (100742305).
10) alpha-D-Glucose 6-phosphate <=> beta-D-Glucose 6-phosphate (R02739, EC 5.1.3.15, 5.3.1.9). Catalysed by glucose-6-phosphate 1-epimerase: 100744251; glucose-6-phosphate isomerase: Pgi.

[Reaction sequence 7]
1) alpha-D-Glucose <=> alpha-D-Glucose 6-phosphate. ATP + alpha-D-Glucose <=> ADP + alpha-D-Glucose 6-phosphate (R01786, EC 2.7.1.1). Catalysed by hexokinase: Hex-A (100746811), 100748469. Alternatively: alpha-D-Glucose + ADP <=> alpha-D-Glucose 6-phosphate + AMP (R09085, EC 2.7.1.147). Catalysed by ADP-dependent glucokinase: 100749517.
2) alpha-D-Glucose 6-phosphate <=> D-Fructose 6-phosphate. Reaction R13199 (Pgi), as in step 9 of reaction sequence 6.
3) D-Fructose 6-phosphate <=> D-Fructose 1,6-bisphosphate. ATP + D-Fructose 6-phosphate <=> ADP + D-Fructose 1,6-bisphosphate (R00756, EC 2.7.1.11). Catalysed by 6-phosphofructokinase 1: Pfk (100742113).
4) D-Fructose 1,6-bisphosphate <=> Glycerone phosphate + D-Glyceraldehyde 3-phosphate (R01068, EC 4.1.2.13). Catalysed by fructose-bisphosphate aldolase, class I: Ald1 (100745636), 100746833.
5) Glycerone phosphate <=> D-Glyceraldehyde 3-phosphate. D-Glyceraldehyde 3-phosphate <=> Glycerone phosphate (R01015, EC 5.3.1.1). Catalysed by triosephosphate isomerase (TIM): Tpi (100741917).
6) D-Glyceraldehyde 3-phosphate <=> 3-Phospho-D-glyceroyl phosphate. D-Glyceraldehyde 3-phosphate + Orthophosphate + NAD+ <=> 3-Phospho-D-glyceroyl phosphate + NADH + H+ (R01061, EC 1.2.1.12). Catalysed by glyceraldehyde 3-phosphate dehydrogenase (phosphorylating): 100740415, 100744688.
7) 3-Phospho-D-glyceroyl phosphate <=> 3-Phospho-D-glycerate. ATP + 3-Phospho-D-glycerate <=> ADP + 3-Phospho-D-glyceroyl phosphate (R01512, EC 2.7.2.3). Catalysed by phosphoglycerate kinase: Pgk (100740228).
8) 3-Phospho-D-glycerate <=> 2-Phospho-D-glycerate. 2-Phospho-D-glycerate <=> 3-Phospho-D-glycerate (R01518, EC 5.4.2.11). Catalysed by 2,3-bisphosphoglycerate-dependent phosphoglycerate mutase: Pglym78 (100744886).
9) 2-Phospho-D-glycerate <=> Phosphoenolpyruvate. 2-Phospho-D-glycerate <=> Phosphoenolpyruvate + H2O (R00658, EC 4.2.1.11). Catalysed by enolase 1/2/3: 100744708, Eno (100746870).
10) Phosphoenolpyruvate <=> Pyruvate. ATP + Pyruvate <=> ADP + Phosphoenolpyruvate (R00200, EC 2.7.1.40). Catalysed by pyruvate kinase: 100743581, 100743773.

[Reaction sequence 8 (genes listed for only part of it)]
1) 5-Phospho-alpha-D-ribose 1-diphosphate + L-Glutamine <=> 5-Phosphoribosylamine. 5-Phosphoribosylamine + Diphosphate + L-Glutamate <=> L-Glutamine + 5-Phospho-alpha-D-ribose 1-diphosphate + H2O (R01072, EC 2.4.2.14). Catalysed by amidophosphoribosyltransferase: 100749989.
2) 5-Phosphoribosylamine <=> 5'-Phosphoribosylglycinamide. ATP + 5-Phosphoribosylamine + Glycine <=> ADP + Orthophosphate + 5'-Phosphoribosylglycinamide (R04144, EC 6.3.4.13). Catalysed by phosphoribosylamine--glycine ligase / phosphoribosylglycinamide formyltransferase / phosphoribosylformylglycinamidine cyclo-ligase: Gart (100745134).
3) 5'-Phosphoribosylglycinamide <=> 5'-Phosphoribosyl-N-formylglycinamide. 10-Formyltetrahydrofolate + 5'-Phosphoribosylglycinamide <=> Tetrahydrofolate + 5'-Phosphoribosyl-N-formylglycinamide (R04325, EC 2.1.2.2). Catalysed by phosphoribosylamine--glycine ligase / phosphoribosylglycinamide formyltransferase / phosphoribosylformylglycinamidine cyclo-ligase: Gart.
4) 5'-Phosphoribosyl-N-formylglycinamide <=> 2-(Formamido)-N1-(5'-phosphoribosyl)acetamidine. ATP + 5'-Phosphoribosyl-N-formylglycinamide + L-Glutamine + H2O <=> ADP + Orthophosphate + 2-(Formamido)-N1-(5'-phosphoribosyl)acetamidine + L-Glutamate (R04463, EC 6.3.5.3). Catalysed by phosphoribosylformylglycinamidine synthase: Pfas (100749333).
5) 2-(Formamido)-N1-(5'-phosphoribosyl)acetamidine <=> Aminoimidazole ribotide. ATP + 2-(Formamido)-N1-(5'-phosphoribosyl)acetamidine <=> ADP + Orthophosphate + Aminoimidazole ribotide (R04208, EC 6.3.3.1). Catalysed by phosphoribosylamine--glycine ligase / phosphoribosylglycinamide formyltransferase / phosphoribosylformylglycinamidine cyclo-ligase: Gart.
6) Aminoimidazole ribotide <=> 5-Carboxyamino-1-(5-phospho-D-ribosyl)imidazole. Reaction R07404. No gene is listed for this step.
7) 5-Carboxyamino-1-(5-phospho-D-ribosyl)imidazole <=> 1-(5-Phospho-D-ribosyl)-5-amino-4-imidazolecarboxylate. Reaction R07405. No gene is listed for this step.
Alternative to steps 6-7: Aminoimidazole ribotide <=> 1-(5-Phospho-D-ribosyl)-5-amino-4-imidazolecarboxylate. 1-(5-Phospho-D-ribosyl)-5-amino-4-imidazolecarboxylate <=> Aminoimidazole ribotide + CO2 (R04209, EC 4.1.1.21). Catalysed by phosphoribosylaminoimidazole carboxylase / phosphoribosylaminoimidazole-succinocarboxamide synthase: Paics (100749872).
8) 1-(5-Phospho-D-ribosyl)-5-amino-4-imidazolecarboxylate <=> 1-(5'-Phosphoribosyl)-5-amino-4-(N-succinocarboxamide)-imidazole. ATP + 1-(5-Phospho-D-ribosyl)-5-amino-4-imidazolecarboxylate + L-Aspartate <=> ADP + Orthophosphate + 1-(5'-Phosphoribosyl)-5-amino-4-(N-succinocarboxamide)-imidazole (R04591, EC 6.3.2.6). Catalysed by phosphoribosylaminoimidazole carboxylase / phosphoribosylaminoimidazole-succinocarboxamide synthase: Paics.
9) 1-(5'-Phosphoribosyl)-5-amino-4-(N-succinocarboxamide)-imidazole <=> 1-(5'-Phosphoribosyl)-5-amino-4-imidazolecarboxamide. 1-(5'-Phosphoribosyl)-5-amino-4-(N-succinocarboxamide)-imidazole <=> Fumarate + 1-(5'-Phosphoribosyl)-5-amino-4-imidazolecarboxamide (R04559, EC 4.3.2.2). Catalysed by adenylosuccinate lyase: Adsl (100744099).
10) 1-(5'-Phosphoribosyl)-5-amino-4-imidazolecarboxamide <=> 1-(5'-Phosphoribosyl)-5-formamido-4-imidazolecarboxamide. 10-Formyltetrahydrofolate + 1-(5'-Phosphoribosyl)-5-amino-4-imidazolecarboxamide <=> Tetrahydrofolate + 1-(5'-Phosphoribosyl)-5-formamido-4-imidazolecarboxamide (R04560, EC 2.1.2.3). Catalysed by phosphoribosylaminoimidazolecarboxamide formyltransferase / IMP cyclohydrolase: 100742654.
11) 1-(5'-Phosphoribosyl)-5-formamido-4-imidazolecarboxamide <=> IMP. IMP + H2O <=> 1-(5'-Phosphoribosyl)-5-formamido-4-imidazolecarboxamide (R01127, EC 3.5.4.10). Catalysed by phosphoribosylaminoimidazolecarboxamide formyltransferase / IMP cyclohydrolase: 100742654.

[Reaction sequence 9]
1) L-Leucine <=> 4-Methyl-2-oxopentanoate. L-Leucine + 2-Oxoglutarate <=> 4-Methyl-2-oxopentanoate + L-Glutamate (R01090, EC 2.6.1.42). Catalysed by branched-chain amino acid aminotransferase: Bcat (100741865).
2) 4-Methyl-2-oxopentanoate + Enzyme N6-(lipoyl)lysine => [Dihydrolipoyllysine-residue (2-methylpropanoyl)transferase] S-(3-methylbutanoyl)dihydrolipoyllysine. 4-Methyl-2-oxopentanoate + Thiamin diphosphate <=> 3-Methyl-1-hydroxybutyl-ThPP + CO2 (R07601, EC 1.2.4.4). Catalysed by 2-oxoisovalerate dehydrogenase E1 component subunit alpha: BckdhA (100747488); 2-oxoisovalerate dehydrogenase E1 component subunit beta: BckdhB (100742658). Then: 3-Methyl-1-hydroxybutyl-ThPP + Enzyme N6-(lipoyl)lysine <=> [Dihydrolipoyllysine-residue (2-methylpropanoyl)transferase] S-(3-methylbutanoyl)dihydrolipoyllysine + Thiamin diphosphate (R07602, EC 1.2.4.4). Catalysed by 2-oxoisovalerate dehydrogenase E1 component subunit alpha: BckdhA; 2-oxoisovalerate dehydrogenase E1 component subunit beta: BckdhB.
3) [Dihydrolipoyllysine-residue (2-methylpropanoyl)transferase] S-(3-methylbutanoyl)dihydrolipoyllysine <=> 3-Methylbutanoyl-CoA + Enzyme N6-(dihydrolipoyl)lysine. 3-Methylbutanoyl-CoA + Enzyme N6-(dihydrolipoyl)lysine <=> CoA + [Dihydrolipoyllysine-residue (2-methylpropanoyl)transferase] S-(3-methylbutanoyl)dihydrolipoyllysine (R04097, EC 2.3.1.168). Catalysed by 2-oxoisovalerate dehydrogenase E2 component (dihydrolipoyl transacylase): Dbct (100749738).
4) Enzyme N6-(dihydrolipoyl)lysine <=> Enzyme N6-(lipoyl)lysine. Reaction R07618 (100744422), as in step 6 of reaction sequence 5.
5) From the product of step 3: 3-Methylbutanoyl-CoA <=> 3-Methylcrotonyl-CoA. 3-Methylbutanoyl-CoA + FAD <=> 3-Methylcrotonyl-CoA + FADH2 (R04095, EC 1.3.8.4, 1.3.8.7). Catalysed by acyl-CoA dehydrogenase: Mcad; isovaleryl-CoA dehydrogenase: 100741594.
6) 3-Methylcrotonyl-CoA <=> 3-Methylglutaconyl-CoA. ATP + 3-Methylcrotonyl-CoA + HCO3- <=> ADP + Orthophosphate + 3-Methylglutaconyl-CoA (R04138, EC 6.4.1.4). Catalysed by 3-methylcrotonyl-CoA carboxylase alpha subunit: Mccc1 (100740105); 3-methylcrotonyl-CoA carboxylase beta subunit: Mccc2 (100749270).
7) 3-Methylglutaconyl-CoA <=> (S)-3-Hydroxy-3-methylglutaryl-CoA. (S)-3-Hydroxy-3-methylglutaryl-CoA <=> 3-Methylglutaconyl-CoA + H2O (R02085, EC 4.2.1.18). Catalysed by methylglutaconyl-CoA hydratase: 100747600.
8) (S)-3-Hydroxy-3-methylglutaryl-CoA <=> Acetoacetate. (S)-3-Hydroxy-3-methylglutaryl-CoA <=> Acetyl-CoA + Acetoacetate (R01360, EC 4.1.3.4). Catalysed by hydroxymethylglutaryl-CoA lyase: Hmgcl (100741047).

[Reaction sequence 10]
1) Oxaloacetate <=> Phosphoenolpyruvate. GTP + Oxaloacetate <=> GDP + Phosphoenolpyruvate + CO2 (R00431, EC 4.1.1.32). Catalysed by phosphoenolpyruvate carboxykinase (GTP): 105680266. Alternatively: ITP + Oxaloacetate <=> IDP + Phosphoenolpyruvate + CO2 (R00726, EC 4.1.1.32). Catalysed by phosphoenolpyruvate carboxykinase (GTP): 105680266.
2) Phosphoenolpyruvate <=> 2-Phospho-D-glycerate. Reaction R00658 (100744708, Eno), as in step 9 of reaction sequence 7.
3) 2-Phospho-D-glycerate <=> 3-Phospho-D-glycerate. Reaction R01518 (Pglym78), as in step 8 of reaction sequence 7.
4) 3-Phospho-D-glycerate <=> 3-Phospho-D-glyceroyl phosphate. Reaction R01512 (Pgk), as in step 7 of reaction sequence 7.
5) 3-Phospho-D-glyceroyl phosphate <=> D-Glyceraldehyde 3-phosphate. Reaction R01061 (100740415, 100744688), as in step 6 of reaction sequence 7.
6) D-Glyceraldehyde 3-phosphate <=> Glycerone phosphate. Reaction R01015 (Tpi), as in step 5 of reaction sequence 7.
7) Glycerone phosphate + D-Glyceraldehyde 3-phosphate <=> D-Fructose 1,6-bisphosphate. Reaction R01068 (Ald1, 100746833), as in step 4 of reaction sequence 7.
8) D-Fructose 1,6-bisphosphate <=> D-Fructose 6-phosphate. D-Fructose 1,6-bisphosphate + H2O <=> D-Fructose 6-phosphate + Orthophosphate (R00762, EC 3.1.3.11). Catalysed by fructose-1,6-bisphosphatase I: fbp (100747023).

[Reaction sequence 11]
1) AMP <=> IMP. AMP + H2O <=> IMP + Ammonia (R00181, EC 3.5.4.6). Catalysed by AMP deaminase: AMPdeam (100743683).
2) IMP <=> Inosine. IMP + H2O <=> Inosine + Orthophosphate (R01126, EC 3.1.3.5). Catalysed by 5'-nucleotidase: Nt5b (100745806); 5'-nucleotidase: 100742117.
3) From the substrate of step 1: AMP <=> Adenosine. AMP + H2O <=> Adenosine + Orthophosphate (R00183, EC 3.1.3.5). Catalysed by 5'-nucleotidase: Nt5b; 5'-nucleotidase: 100742117.
4) Adenosine <=> Inosine. Adenosine + H2O <=> Inosine + Ammonia (R01560, EC 3.5.4.4). Catalysed by adenosine deaminase CECR1: 105682166.
5) Inosine <=> Hypoxanthine. Inosine + Orthophosphate <=> Hypoxanthine + alpha-D-Ribose 1-phosphate (R01863, EC 2.4.2.1). Catalysed by purine-nucleoside phosphorylase: 100746815.
6) Hypoxanthine <=> Xanthine. Hypoxanthine + NAD+ + H2O <=> Xanthine + NADH + H+ (R01768, EC 1.17.1.4). Catalysed by xanthine dehydrogenase/oxidase: 100741462, ry (100745073). Alternatively: Hypoxanthine + Oxygen + H2O <=> Xanthine + Hydrogen peroxide (R01769, EC 1.17.3.2). Catalysed by xanthine dehydrogenase/oxidase: 100741462, ry.
7) Xanthine <=> Urate. Xanthine + NAD+ + H2O <=> Urate + NADH + H+ (R02103, EC 1.17.1.4). Catalysed by xanthine dehydrogenase/oxidase: 100741462, ry. Alternatively: Xanthine + H2O + Oxygen <=> Urate + Hydrogen peroxide (R02107, EC 1.17.3.2). Catalysed by xanthine dehydrogenase/oxidase: 100741462, ry.

[Reaction sequence 12]
1) ADP <=> dADP. dADP + Thioredoxin disulfide + H2O <=> Thioredoxin + ADP (R02017, EC 1.17.4.1). Catalysed by ribonucleoside-diphosphate reductase subunit M1: RnrL (100747811); ribonucleoside-diphosphate reductase subunit M2: RnrS (100741599).
2) dADP <=> dATP. ATP + dADP <=> ADP + dATP (R01137, EC 2.7.4.6). Catalysed by nucleoside-diphosphate kinase: 100741292, nmdyn-D7 (100742782), awd (100743770).
3) New starting compound: GDP <=> dGDP. dGDP + Thioredoxin disulfide + H2O <=> GDP + Thioredoxin (R02019, EC 1.17.4.1). Catalysed by ribonucleoside-diphosphate reductase subunit M1: RnrL; ribonucleoside-diphosphate reductase subunit M2: RnrS.
4) dGDP <=> dGTP. ATP + dGDP <=> ADP + dGTP (R01857, EC 2.7.4.6). Catalysed by nucleoside-diphosphate kinase: 100741292, nmdyn-D7, awd.
5) New starting compound: CDP <=> dCDP. dCDP + Thioredoxin disulfide + H2O <=> Thioredoxin + CDP (R02024, EC 1.17.4.1). Catalysed by ribonucleoside-diphosphate reductase subunit M1: RnrL; ribonucleoside-diphosphate reductase subunit M2: RnrS.
6) dCDP <=> dCTP. ATP + dCDP <=> ADP + dCTP (R02326, EC 2.7.4.6). Catalysed by nucleoside-diphosphate kinase: 100741292, nmdyn-D7, awd.
7) New starting compound: UDP <=> dUDP. dUDP + Thioredoxin disulfide + H2O <=> Thioredoxin + UDP (R02018, EC 1.17.4.1). Catalysed by ribonucleoside-diphosphate reductase subunit M1: RnrL; ribonucleoside-diphosphate reductase subunit M2: RnrS.
8) dUDP <=> dUTP. ATP + dUDP <=> ADP + dUTP (R02331, EC 2.7.4.6). Catalysed by nucleoside-diphosphate kinase: 100741292, nmdyn-D7, awd.

[Reaction sequence 13 (genes listed for only part of it)]
1) UDP-glucose <=> UDP-glucuronate. UDP-glucose + H2O + 2 NAD+ <=> UDP-glucuronate + 2 NADH + 2 H+ (R00286, EC 1.1.1.22). Catalysed by UDPglucose 6-dehydrogenase: sgl (100740573).
2) UDP-glucuronate <=> beta-D-Glucuronoside. UDP-glucuronate + ROH <=> UDP + beta-D-Glucuronoside (R01383, EC 2.4.1.17). Catalysed by glucuronosyltransferase: 100740299, 100740744, 100741391, 100741752, 100742237, 100743908, 100744195, 100744312, 100744554, 100750122.
3) beta-D-Glucuronoside <=> D-Glucuronate. H2O + beta-D-Glucuronoside <=> D-Glucuronate + Alcohol (R01478, EC 3.2.1.31). Catalysed by beta-glucuronidase: 100748951.
4) D-Glucuronate <=> L-Gulonate. L-Gulonate + NADP+ <=> D-Glucuronate + NADPH + H+ (R01481, EC 1.1.1.2). Catalysed by alcohol dehydrogenase (NADP+): 100740670, 100748093.
5) L-Gulonate <=> 3-Dehydro-L-gulonate. L-Gulonate + NAD+ <=> 3-Dehydro-L-gulonate + NADH + H+ (R02640, EC 1.1.1.45). Catalysed by L-gulonate 3-dehydrogenase: Had1 (100742533).
6) 3-Dehydro-L-gulonate <=> L-Xylulose. Reaction R01905. No gene is listed for this step.
7) L-Xylulose <=> Xylitol. Xylitol + NADP+ <=> L-Xylulose + NADPH + H+ (R01904, EC 1.1.1.10). Catalysed by L-xylulose reductase: 100747959.
8) Xylitol <=> D-Xylulose. Xylitol + NAD+ <=> D-Xylulose + NADH + H+ (R01896, EC 1.1.1.14). Catalysed by L-iditol 2-dehydrogenase: 100746622.
9) D-Xylulose <=> D-Xylulose 5-phosphate. ATP + D-Xylulose <=> ADP + D-Xylulose 5-phosphate (R01639, EC 2.7.1.17). Catalysed by xylulokinase: 100743155.

[Reaction sequence 14]
1) (6Z,9Z,12Z,15Z,18Z,21Z)-Tetracosahexaenoyl-CoA => (2E,6Z,9Z,12Z,15Z,18Z,21Z)-Tetracosaheptaenoyl-CoA. (6Z,9Z,12Z,15Z,18Z,21Z)-Tetracosahexaenoyl-CoA + Oxygen <=> (2E,6Z,9Z,12Z,15Z,18Z,21Z)-Tetracosaheptaenoyl-CoA + Hydrogen peroxide (R07934, EC 1.3.3.6). Catalysed by acyl-CoA oxidase: 100741041, 100742496, 100747467.
2) (2E,6Z,9Z,12Z,15Z,18Z,21Z)-Tetracosaheptaenoyl-CoA => (3R,6Z,9Z,12Z,15Z,18Z,21Z)-3-Hydroxytetracosahexaenoyl-CoA. (3R,6Z,9Z,12Z,15Z,18Z,21Z)-3-Hydroxytetracosahexaenoyl-CoA <=> (2E,6Z,9Z,12Z,15Z,18Z,21Z)-Tetracosaheptaenoyl-CoA + H2O (R07935, EC 4.2.1.119). Catalysed by (3R)-3-hydroxyacyl-CoA dehydrogenase / 3a,7a,12a-trihydroxy-5b-cholest-24-enoyl-CoA hydratase / enoyl-CoA hydratase 2: Mfe2 (100745646).
3) (3R,6Z,9Z,12Z,15Z,18Z,21Z)-3-Hydroxytetracosahexaenoyl-CoA => (6Z,9Z,12Z,15Z,18Z,21Z)-3-Oxotetracosahexaenoyl-CoA. (3R,6Z,9Z,12Z,15Z,18Z,21Z)-3-Hydroxytetracosahexaenoyl-CoA + NAD+ <=> (6Z,9Z,12Z,15Z,18Z,21Z)-3-Oxotetracosahexaenoyl-CoA + NADH + H+ (R07936, EC 1.1.1.-). Catalysed by (3R)-3-hydroxyacyl-CoA dehydrogenase / 3a,7a,12a-trihydroxy-5b-cholest-24-enoyl-CoA hydratase / enoyl-CoA hydratase 2: Mfe2.
4) (6Z,9Z,12Z,15Z,18Z,21Z)-3-Oxotetracosahexaenoyl-CoA => (4Z,7Z,10Z,13Z,16Z,19Z)-Docosahexaenoyl-CoA. (4Z,7Z,10Z,13Z,16Z,19Z)-Docosahexaenoyl-CoA + Acetyl-CoA <=> CoA + (6Z,9Z,12Z,15Z,18Z,21Z)-3-Oxotetracosahexaenoyl-CoA (R07937, EC 2.3.1.176). Catalysed by sterol carrier protein 2: ScpX (100748275).
5) New starting compound: (6Z,9Z,12Z,15Z,18Z)-Tetracosapentaenoyl-CoA => (2E,6Z,9Z,12Z,15Z,18Z)-Tetracosahexaenoyl-CoA. (6Z,9Z,12Z,15Z,18Z)-Tetracosapentaenoyl-CoA + Oxygen <=> (2E,6Z,9Z,12Z,15Z,18Z)-Tetracosahexaenoyl-CoA + Hydrogen peroxide (R07950, EC 1.3.3.6). Catalysed by acyl-CoA oxidase: 100741041, 100742496, 100747467.
6) (2E,6Z,9Z,12Z,15Z,18Z)-Tetracosahexaenoyl-CoA => (3R,6Z,9Z,12Z,15Z,18Z)-3-Hydroxytetracosapentaenoyl-CoA. (3R,6Z,9Z,12Z,15Z,18Z)-3-Hydroxytetracosapentaenoyl-CoA <=> (2E,6Z,9Z,12Z,15Z,18Z)-Tetracosahexaenoyl-CoA + H2O (R07951, EC 4.2.1.119). Catalysed by (3R)-3-hydroxyacyl-CoA dehydrogenase / 3a,7a,12a-trihydroxy-5b-cholest-24-enoyl-CoA hydratase / enoyl-CoA hydratase 2: Mfe2.
7) (3R,6Z,9Z,12Z,15Z,18Z)-3-Hydroxytetracosapentaenoyl-CoA => (6Z,9Z,12Z,15Z,18Z)-3-Oxotetracosapentaenoyl-CoA. (3R,6Z,9Z,12Z,15Z,18Z)-3-Hydroxytetracosapentaenoyl-CoA + NAD+ <=> (6Z,9Z,12Z,15Z,18Z)-3-Oxotetracosapentaenoyl-CoA + NADH + H+ (R07952, EC 1.1.1.-). Catalysed by (3R)-3-hydroxyacyl-CoA dehydrogenase / 3a,7a,12a-trihydroxy-5b-cholest-24-enoyl-CoA hydratase / enoyl-CoA hydratase 2: Mfe2.
8) (6Z,9Z,12Z,15Z,18Z)-3-Oxotetracosapentaenoyl-CoA => (4Z,7Z,10Z,13Z,16Z)-Docosapentaenoyl-CoA. (4Z,7Z,10Z,13Z,16Z)-Docosapentaenoyl-CoA + Acetyl-CoA <=> CoA + (6Z,9Z,12Z,15Z,18Z)-3-Oxotetracosapentaenoyl-CoA (R07953, EC 2.3.1.176). Catalysed by sterol carrier protein 2: ScpX.

[Reaction sequence 15 (genes listed for only part of it)]
1) 4-Hydroxybenzoate + all-trans-Polyprenyl diphosphate <=> 4-Hydroxy-3-polyprenylbenzoate. all-trans-Polyprenyl diphosphate + 4-Hydroxybenzoate <=> 4-Hydroxy-3-polyprenylbenzoate + Diphosphate (R05000, EC 2.5.1.39). Catalysed by 4-hydroxybenzoate polyprenyltransferase: Coq2 (100740927).
2) 4-Hydroxy-3-polyprenylbenzoate <=> 3,4-Dihydroxy-5-polyprenylbenzoate. 4-Hydroxy-3-polyprenylbenzoate + 2 Reduced [2Fe-2S] ferredoxin + Oxygen + 2 H+ <=> 3,4-Dihydroxy-5-polyprenylbenzoate + 2 Oxidized [2Fe-2S] ferredoxin + H2O (R08770, EC 1.14.15.45). Catalysed by 4-hydroxy-3-polyprenylbenzoate 5-hydroxylase / 2-methoxy-6-polyprenylphenol 4-hydroxylase: Coq6 (100745177).
3) 3,4-Dihydroxy-5-polyprenylbenzoate <=> 3-Methoxy-4-hydroxy-5-polyprenylbenzoate. 3,4-Dihydroxy-5-polyprenylbenzoate + S-Adenosyl-L-methionine <=> 3-Methoxy-4-hydroxy-5-polyprenylbenzoate + S-Adenosyl-L-homocysteine (R08771, EC 2.1.1.114). Catalysed by polyprenyldihydroxybenzoate methyltransferase / 3-demethylubiquinol 3-O-methyltransferase: Coq3 (100743019).
4) 3-Methoxy-4-hydroxy-5-polyprenylbenzoate <=> 2-Polyprenyl-6-methoxyphenol. 3-Methoxy-4-hydroxy-5-polyprenylbenzoate <=> 2-Polyprenyl-6-methoxyphenol + CO2 (R08772, EC 4.1.1.130). Catalysed by 4-hydroxy-3-methoxy-5-polyprenylbenzoate decarboxylase: 100740123.
5) 2-Polyprenyl-6-methoxyphenol <=> 2-Methoxy-6-all-trans-polyprenyl-1,4-benzoquinol. 2-Polyprenyl-6-methoxyphenol + 2 Reduced [2Fe-2S] ferredoxin + Oxygen + 2 H+ <=> 2-Methoxy-6-all-trans-polyprenyl-1,4-benzoquinol + 2 Oxidized [2Fe-2S] ferredoxin + H2O (R13426, EC 1.14.15.46). Catalysed by 4-hydroxy-3-polyprenylbenzoate 5-hydroxylase / 2-methoxy-6-polyprenylphenol 4-hydroxylase: Coq6.
6) 2-Methoxy-6-all-trans-polyprenyl-1,4-benzoquinol <=> 5-Methoxy-2-methyl-3-(all-trans-polyprenyl)benzene-1,4-diol. S-Adenosyl-L-methionine + 2-Methoxy-6-all-trans-polyprenyl-1,4-benzoquinol <=> S-Adenosyl-L-homocysteine + 5-Methoxy-2-methyl-3-(all-trans-polyprenyl)benzene-1,4-diol (R09737, EC 2.1.1.201). Catalysed by 2-methoxy-6-polyprenyl-1,4-benzoquinol methylase: Coq5 (100748843).
7) 5-Methoxy-2-methyl-3-(all-trans-polyprenyl)benzene-1,4-diol => 2-Polyprenyl-3-methyl-6-methoxy-1,4-benzoquinone. Reaction R13456. No gene is listed for this step.
8) 2-Polyprenyl-3-methyl-6-methoxy-1,4-benzoquinone <=> 2-Polyprenyl-3-methyl-5-hydroxy-6-methoxy-1,4-benzoquinone. 2-Polyprenyl-3-methyl-6-methoxy-1,4-benzoquinone + NADH + Oxygen <=> 2-Polyprenyl-3-methyl-5-hydroxy-6-methoxy-1,4-benzoquinone + NAD+ + H2O (R13408, EC 1.14.13.253). Catalysed by 3-demethoxyubiquinone 3-hydroxylase (NADH): Coq7 (100746879).
9) 2-Polyprenyl-3-methyl-5-hydroxy-6-methoxy-1,4-benzoquinone <=> Ubiquinone. 2-Polyprenyl-3-methyl-5-hydroxy-6-methoxy-1,4-benzoquinone + S-Adenosyl-L-methionine <=> Ubiquinone + S-Adenosyl-L-homocysteine (R08781, EC 2.1.1.64). Catalysed by polyprenyldihydroxybenzoate methyltransferase / 3-demethylubiquinol 3-O-methyltransferase: Coq3.

[Reaction sequence 16]
1) Propanoyl-CoA <=> Propenoyl-CoA. Electron-transferring flavoprotein + Propanoyl-CoA <=> Reduced electron-transferring flavoprotein + Propenoyl-CoA (R04432, EC 1.3.8.1). Catalysed by butyryl-CoA dehydrogenase: Arc42. Alternatively: Propanoyl-CoA + Oxygen <=> Propenoyl-CoA + Hydrogen peroxide (R12356, EC 1.3.3.6). Catalysed by acyl-CoA oxidase: 100741041, 100742496, 100747467.
2) Propenoyl-CoA <=> 3-Hydroxypropionyl-CoA. 3-Hydroxypropionyl-CoA <=> Propenoyl-CoA + H2O (R03045, EC 4.2.1.17). Catalysed by enoyl-CoA hydratase: Echs1; enoyl-CoA hydratase / long-chain 3-hydroxyacyl-CoA dehydrogenase: Mtpalpha.
3) 3-Hydroxypropionyl-CoA <=> 3-Hydroxypropanoate. 3-Hydroxypropanoate + CoA <=> 3-Hydroxypropionyl-CoA + H2O (R03158, EC 3.1.2.4). Catalysed by 3-hydroxyisobutyryl-CoA hydrolase: Hibch (105680333).
4) 3-Hydroxypropanoate <=> 3-Oxopropanoate. 3-Hydroxypropanoate + NAD+ <=> 3-Oxopropanoate + NADH + H+ (R01608, EC 1.1.1.59). Catalysed by 3-hydroxyisobutyrate/3-hydroxypropionate dehydrogenase: 100748925.
5) 3-Oxopropanoate <=> Acetyl-CoA. 3-Oxopropanoate + CoA + NAD+ <=> Acetyl-CoA + CO2 + NADH + H+ (R00705, EC 1.2.1.18, 1.2.1.27). Catalysed by malonate-semialdehyde dehydrogenase (acetylating) / methylmalonate-semialdehyde dehydrogenase: 100746193. Alternatively: 3-Oxopropanoate + CoA + NADP+ <=> Acetyl-CoA + CO2 + NADPH + H+ (R00706, EC 1.2.1.18). Catalysed by malonate-semialdehyde dehydrogenase (acetylating) / methylmalonate-semialdehyde dehydrogenase: 100746193.

[Reaction sequence 17]
1) Acetyl-CoA <=> Acetoacetyl-CoA. Reaction R00238 (Acat1, Acat2, yip2, Mtpbeta), as in step 28 of reaction sequence 2.
2) Acetoacetyl-CoA + Acetyl-CoA <=> (S)-3-Hydroxy-3-methylglutaryl-CoA. (S)-3-Hydroxy-3-methylglutaryl-CoA + CoA <=> Acetyl-CoA + H2O + Acetoacetyl-CoA (R01978, EC 2.3.3.10). Catalysed by hydroxymethylglutaryl-CoA synthase: Hmgs (100742345).
3) (S)-3-Hydroxy-3-methylglutaryl-CoA <=> (R)-Mevalonate. (R)-Mevalonate + CoA + 2 NADP+ <=> (S)-3-Hydroxy-3-methylglutaryl-CoA + 2 NADPH + 2 H+ (R02082, EC 1.1.1.34). Catalysed by hydroxymethylglutaryl-CoA reductase (NADPH): Hmgcr (100746066).
4) (R)-Mevalonate <=> (R)-5-Phosphomevalonate. ATP + (R)-Mevalonate <=> ADP + (R)-5-Phosphomevalonate (R02245, EC 2.7.1.36). Catalysed by mevalonate kinase: 100744094.
5) (R)-5-Phosphomevalonate <=> (R)-5-Diphosphomevalonate. ATP + (R)-5-Phosphomevalonate <=> ADP + (R)-5-Diphosphomevalonate (R03245, EC 2.7.4.2). Catalysed by phosphomevalonate kinase: Pmvk (100743984).
6) (R)-5-Diphosphomevalonate <=> Isopentenyl diphosphate. ATP + (R)-5-Diphosphomevalonate <=> ADP + Orthophosphate + Isopentenyl diphosphate + CO2 (R01121, EC 4.1.1.33). Catalysed by diphosphomevalonate decarboxylase: Mvd (100747232).
7) Isopentenyl diphosphate <=> Dimethylallyl diphosphate (R01123, EC 5.3.3.2). Catalysed by isopentenyl-diphosphate Delta-isomerase: Idi (100747227).

[Reaction sequence 18]
1) trans,trans-Farnesyl diphosphate <=> (2E,6E)-Farnesol. trans,trans-Farnesyl diphosphate + 2 H2O <=> (2E,6E)-Farnesol + 2 Orthophosphate (R08144, EC 3.1.3.-). Catalysed by farnesyl diphosphate phosphatase: 100741338.
2) (2E,6E)-Farnesol <=> 2-trans,6-trans-Farnesal. (2E,6E)-Farnesol + NADP+ <=> 2-trans,6-trans-Farnesal + NADPH + H+ (R03264, EC 1.1.1.216). Catalysed by NADP+-dependent farnesol dehydrogenase: 100741907, 100742025, 100743402, 100747182, 100747302, 100748185.
3) 2-trans,6-trans-Farnesal <=> Farnesoic acid. 2-trans,6-trans-Farnesal + NAD+ + H2O <=> Farnesoic acid + NADH + H+ (R08146, EC 1.2.1.3). Catalysed by aldehyde dehydrogenase (NAD+): Aldh (100741713), 100743044, Aldh-III (100744980).
4) Farnesoic acid <=> Methyl farnesoate. Farnesoic acid + S-Adenosyl-L-methionine <=> Methyl farnesoate + S-Adenosyl-L-homocysteine (R08147, EC 2.1.1.325). Catalysed by juvenile hormone-III synthase: jhamt (100748241).
5) Methyl farnesoate <=> Juvenile hormone III. Methyl farnesoate + [Reduced NADPH---hemoprotein reductase] + Oxygen <=> Juvenile hormone III + [Oxidized NADPH---hemoprotein reductase] + H2O (R08148, EC 1.14.14.127). Catalysed by methyl farnesoate epoxidase / farnesoate epoxidase: 100741407.
6) From the product of step 3: Farnesoic acid <=> Juvenile hormone III acid. Farnesoic acid + [Reduced NADPH---hemoprotein reductase] + Oxygen <=> Juvenile hormone III acid + [Oxidized NADPH---hemoprotein reductase] + H2O (R10925, EC 1.14.14.128). Catalysed by methyl farnesoate epoxidase / farnesoate epoxidase: 100741407.
7) Juvenile hormone III acid <=> Juvenile hormone III. Juvenile hormone III acid + S-Adenosyl-L-methionine <=> Juvenile hormone III + S-Adenosyl-L-homocysteine (R08151, EC 2.1.1.325). Catalysed by juvenile hormone-III synthase: jhamt.

[Reaction sequence 19]
1) Uracil <=> 5,6-Dihydrouracil. 5,6-Dihydrouracil + NADP+ <=> Uracil + NADPH + H+ (R00978, EC 1.3.1.2). Catalysed by dihydropyrimidine dehydrogenase (NADP+): su(r) (100744411).
2) 5,6-Dihydrouracil <=> 3-Ureidopropionate. 5,6-Dihydrouracil + H2O <=> 3-Ureidopropionate (R02269, EC 3.5.2.2). Catalysed by dihydropyrimidinase: CRMP (100744022).
3) 3-Ureidopropionate <=> beta-Alanine. 3-Ureidopropionate + H2O <=> beta-Alanine + CO2 + Ammonia (R00905, EC 3.5.1.6). Catalysed by beta-ureidopropionase: pyd3 (100748817).
4) New starting compound: Thymine <=> (R)-5,6-Dihydrothymine. (R)-5,6-Dihydrothymine + NADP+ <=> Thymine + NADPH + H+ (R01415, EC 1.3.1.2). Catalysed by dihydropyrimidine dehydrogenase (NADP+): su(r).
5) (R)-5,6-Dihydrothymine <=> (R)-3-Ureidoisobutyrate. (R)-5,6-Dihydrothymine + H2O <=> (R)-3-Ureidoisobutyrate (R03055, EC 3.5.2.2). Catalysed by dihydropyrimidinase: CRMP.
6) (R)-3-Ureidoisobutyrate <=> (R)-3-Amino-2-methylpropanoate. (R)-3-Ureidoisobutyrate + H2O <=> (R)-3-Amino-2-methylpropanoate + CO2 + Ammonia (R04666, EC 3.5.1.6). Catalysed by beta-ureidopropionase: pyd3.

[Reaction sequence 20]
1) GTP <=> Formamidopyrimidine nucleoside triphosphate. GTP + H2O <=> Formamidopyrimidine nucleoside triphosphate (R00428, EC 3.5.4.16). Catalysed by GTP cyclohydrolase IA: Pu (105682126).
2) Formamidopyrimidine nucleoside triphosphate <=> 2,5-Diaminopyrimidine nucleoside triphosphate. Formamidopyrimidine nucleoside triphosphate + H2O <=> 2,5-Diaminopyrimidine nucleoside triphosphate + Formate (R05046, EC 3.5.4.16). Catalysed by GTP cyclohydrolase IA: Pu.
3) 2,5-Diaminopyrimidine nucleoside triphosphate <=> 2,5-Diamino-6-(5'-triphosphoryl-3',4'-trihydroxy-2'-oxopentyl)-amino-4-oxopyrimidine (R05048, EC 3.5.4.16). Catalysed by GTP cyclohydrolase IA: Pu.
4) 2,5-Diamino-6-(5'-triphosphoryl-3',4'-trihydroxy-2'-oxopentyl)-amino-4-oxopyrimidine <=> 7,8-Dihydroneopterin 3'-triphosphate. 7,8-Dihydroneopterin 3'-triphosphate + H2O <=> 2,5-Diamino-6-(5'-triphosphoryl-3',4'-trihydroxy-2'-oxopentyl)-amino-4-oxopyrimidine (R04639, EC 3.5.4.16). Catalysed by GTP cyclohydrolase IA: Pu.
5) 7,8-Dihydroneopterin 3'-triphosphate <=> 6-Pyruvoyltetrahydropterin. 7,8-Dihydroneopterin 3'-triphosphate <=> 6-Pyruvoyltetrahydropterin + Triphosphate (R04286, EC 4.2.3.12). Catalysed by 6-pyruvoyltetrahydropterin/6-carboxytetrahydropterin synthase: purple (100746785).
6) 6-Pyruvoyltetrahydropterin <=> Tetrahydrobiopterin. Tetrahydrobiopterin + 2 NADP+ <=> 6-Pyruvoyltetrahydropterin + 2 NADPH + 2 H+ (R08208, EC 1.1.1.153). Catalysed by sepiapterin reductase: Sptr (100744982).

[Reaction sequence 21]
1) IMP <=> Xanthosine 5'-phosphate. IMP + NAD+ + H2O <=> Xanthosine 5'-phosphate + NADH + H+ (R01130, EC 1.1.1.205). Catalysed by IMP dehydrogenase: 100743635, ras (100749567).
2) Xanthosine 5'-phosphate <=> GMP. ATP + Xanthosine 5'-phosphate + Ammonia <=> AMP + Diphosphate + GMP (R01230, EC 6.3.5.2). Catalysed by GMP synthase (glutamine-hydrolysing): bur (100746162). Alternatively: ATP + Xanthosine 5'-phosphate + L-Glutamine + H2O <=> AMP + Diphosphate + GMP + L-Glutamate (R01231, EC 6.3.5.2). Catalysed by GMP synthase (glutamine-hydrolysing): bur.
3) GMP <=> GDP. ATP + GMP <=> ADP + GDP (R00332, EC 2.7.4.8). Catalysed by guanylate kinase: 100746744.
4) GDP <=> GTP. ATP + GDP <=> ADP + GTP (R00330, EC 2.7.4.6). Catalysed by nucleoside-diphosphate kinase: 100741292, nmdyn-D7, awd.

[Reaction sequence 22]
1) UMP <=> UDP. ATP + UMP <=> ADP + UDP (R00158, EC 2.7.4.14). Catalysed by UMP-CMP kinase: Dak1 (100741048).
2) UDP <=> UTP. ATP + UDP <=> ADP + UTP (R00156, EC 2.7.4.6). Catalysed by nucleoside-diphosphate kinase: 100741292, nmdyn-D7, awd.

The pathway described above: Metabolic pathways - Bombus impatiens (common eastern bumble bee)
KEGG pathway bim01100
